Cardiolipin Biosynthesis CL(i-13:0/a-17:0/i-14:0/a-17:0)[rac] (PW434207)

Organism: Mus musculus
Category: Metabolic
Propagated by homology from PW374169

Summary
Cardiolipin (CL) is an important component of the inner mitochondrial membrane where it constitutes about 20% of the total lipid composition. It is essential for the optimal function of numerous enzymes that are involved in mitochondrial energy metabolism (Wikipedia). Cardiolipin biosynthesis occurs mainly in the mitochondria, but there also exists an alternative synthesis route for CDP-diacylglycerol that takes place in the endoplasmic reticulum. This second route may supplement this pathway. All membrane-localized enzymes are coloured dark green in the image. First, dihydroxyacetone phosphate (or glycerone phosphate) from glycolysis is used by the cytosolic enzyme glycerol-3-phosphate dehydrogenase [NAD(+)] to synthesize sn-glycerol 3-phosphate. Second, the mitochondrial outer membrane enzyme glycerol-3-phosphate acyltransferase esterifies an acyl-group to the sn-1 position of sn-glycerol 3-phosphate to form 1-acyl-sn-glycerol 3-phosphate (lysophosphatidic acid or LPA). Third, the enzyme 1-acyl-sn-glycerol-3-phosphate acyltransferase converts LPA into phosphatidic acid (PA or 1,2-diacyl-sn-glycerol 3-phosphate) by esterifying an acyl-group to the sn-2 position of the glycerol backbone. PA is then transferred to the inner mitochondrial membrane to continue cardiolipin synthesis. Fourth, magnesium-dependent phosphatidate cytidylyltransferase catalyzes the conversion of PA into CDP-diacylglycerol. Fifth, CDP-diacylglycerol--glycerol-3-phosphate 3-phosphatidyltransferase synthesizes phosphatidylglycerophosphate (PGP). Sixth, phosphatidylglycerophosphatase and protein-tyrosine phosphatase dephosphorylates PGP to form phosphatidylglycerol (PG). Last, cardiolipin synthase catalyzes the synthesis of cardiolipin by transferring a phosphatidyl group from a second CDP-diacylglycerol to PG. It requires a divalent metal cation cofactor.

Reactions among these elements
1. Dihydroxyacetone phosphate + NADH => Glycerol 3-phosphate + NAD; catalysed by Glycerol-3-phosphate dehydrogenase [NAD(+)], cytoplasmic (Gpd1)
2. Isotridecanoyl-CoA + Glycerol 3-phosphate => Coenzyme A + LysoPA(i-13:0/0:0); catalysed by Glycerol-3-phosphate acyltransferase
3. LysoPA(i-13:0/0:0) + Anteisoheptadecanoyl-CoA => PA(i-13:0/a-17:0) + Coenzyme A; catalysed by 1-Acyl-sn-glycerol-3-phosphate acyltransferase epsilon
4. Cytidine triphosphate + PA(i-13:0/a-17:0) => Pyrophosphate + CDP-DG(i-13:0/a-17:0); catalysed by Phosphatidate cytidylyltransferase 2
5. CDP-DG(i-13:0/a-17:0) + Glycerol 3-phosphate => PGP(i-13:0/a-17:0) + Cytidine monophosphate; catalysed by CDP-diacylglycerol--glycerol-3-phosphate 3-phosphatidyltransferase, mitochondrial

Proteins
Glycerol-3-phosphate dehydrogenase [NAD(+)], cytoplasmic (Gpd1, P13707); Glycerol-3-phosphate dehydrogenase [NAD(+)], cytoplasmic (Gpd1, Q5DTS5); 1-Acyl-sn-glycerol-3-phosphate acyltransferase epsilon (Agpat5, Q9D1E8); 1-acyl-sn-glycerol-3-phosphate acyltransferase epsilon (Agpat5, Q8CGN6); Phosphatidate cytidylyltransferase 2 (Cds2, Q99L43); Phosphatidate cytidylyltransferase 2 (Cds2, Q6NSU1); CDP-diacylglycerol--glycerol-3-phosphate 3-phosphatidyltransferase, mitochondrial (Pgs1, Q8BHF7); CDP-diacylglycerol--glycerol-3-phosphate 3-phosphatidyltransferase, mitochondrial (Pgs1, Q8R4R7); Phosphatidylglycerophosphatase and protein-tyrosine phosphatase 1 (Ptpmt1, Q66GT5); Phosphatidylglycerophosphatase and protein-tyrosine phosphatase 1 (Ptpmt1, Q9D622); Glycerol-3-phosphate acyltransferase; Cardiolipin synthase

Genes in the diagram
Gpam, Crls1

Metabolites
Anteisoheptadecanoyl-CoA; CDP-DG(i-13:0/a-17:0); CDP-DG(i-14:0/a-17:0); Coenzyme A; Cytidine monophosphate; Cytidine triphosphate; Dihydroxyacetone phosphate; Glycerol 3-phosphate; Hydrogen Ion; Isotridecanoyl-CoA; LysoPA(i-13:0/0:0); NAD; NADH; PA(i-13:0/a-17:0); PG(16:0/16:0); PGP(i-13:0/a-17:0); Phosphate; Pyrophosphate; Water